PORPHYRIN METABOLISM in an organism or community that the file does not name
Subsystem of reduced_model_S28 (LewisLabUCSD/iCHO3K), a genome-scale metabolic model of an organism or community that the file does not name. It holds 14 reactions and 15 genes.

1. 5-Aminolevulinate mitochondrial transport (5AOPtm)
   5-amino-4-oxopentanoate [cytosol] ⇌ 5-amino-4-oxopentanoate [mitochondrion]
   Genes: Slc25a38

2. Fe(III) reduction (ascorbate) (FE3R2e)
   l-ascorbate + 2 iron (fe3+) → 2 H+ + dehydroascorbate + 2 iron (fe2+)  (extracellular space)
   Genes: LOC100767807

3. Heme oxygenase 1 (HOXG), EC 1.14.99.3
   5 H+ + 3 o2 + 3 NADPH + protoheme c34h30fen4o4 → 3 h2o + 3 NADP+ + carbon monoxide + biliverdin cytosol + iron (fe2+)  (cytosol)
   Genes: Hmox1 or Hmox2

4. Nad(p)h biliverdin reductase (BILIRED), EC 1.3.1.24
   H+ + NADPH + biliverdin cytosol → NADP+ + bilirubin cytosol  (cytosol)
   Genes: Blvrb or Blvra

5. Nadh biliverdin reductase (BILIRED2), EC 1.3.1.24
   H+ + NADH + biliverdin cytosol → NAD+ + bilirubin cytosol  (cytosol)
   Genes: Blvrb or Blvra

6. porphobilinogen synthase (PPBNGS), EC 4.2.1.24
   2 5-amino-4-oxopentanoate → H+ + 2 h2o + porphobilinogen  (cytosol)
   Genes: Alad

7. hydroxymethylbilane synthase (HMBS), EC 2.5.1.61, 4.3.1.8
   h2o + 4 porphobilinogen → 4 ammonium + hydroxymethylbilane  (cytosol)
   Genes: Hmbs

8. uroporphyrinogen-III synthase (UPP3S), EC 4.2.1.75
   hydroxymethylbilane → h2o + uroporphyrinogen iii  (cytosol)
   Genes: Uros

9. uroporphyrinogen decarboxylase (uroporphyrinogen III) (UPPDC1), EC 4.1.1.37
   4 H+ + uroporphyrinogen iii → 4 co2 + coproporphyrinogen iii  (cytosol)
   Genes: Urod

10. coproporphyrinogen oxidase (O2 required) (CPPPGO), EC 1.3.3.3
   2 H+ + o2 + coproporphyrinogen iii → 2 h2o + 2 co2 + protoporphyrinogen ix  (cytosol)
   Genes: Cpox

11. protoporphyrinogen IX mitochondrial transport (PPPG9tm)
   protoporphyrinogen ix [cytosol] ⇌ protoporphyrinogen ix [mitochondrion]
   Genes: Tmem14c

12. protoporphyrinogen oxidase, mitochondrial (PPPGOm), EC 1.3.3.4
   3 o2 + 2 protoporphyrinogen ix → 6 h2o + 2 protoporphyrin  (mitochondrion)
   Genes: Ppox

13. Ferrochelatase, mitochondrial (FCLTm), EC 4.99.1.1
   iron (fe2+) + protoporphyrin → 2 H+ + protoheme c34h30fen4o4  (mitochondrion)
   Genes: Fech

14. NADH:cob(III)alamine oxidoreductase (CBL2OR), EC 1.16.1.3
   H+ + NADH + 2 aquacob(iii)alamin → 2 h2o + NAD+ + 2 cob ii alamin c62h88con13o14p  (cytosol)
   Genes: Mtrr

Genes: Slc25a38, Blvrb, Blvra, Cpox, Fech, LOC100767807, Hmbs, Hmox1, Hmox2, Alad, Tmem14c, Ppox, Uros, Urod, Mtrr